BiGGr 562_33717: Arginine and proline metabolism
Organism: Escherichia coli (genome 562.33717)
38 reactions and 40 genes.
The model file names no subsystems; reactions are grouped by the subsystem or pathway that their identifiers have in BiGG, VMH, KEGG or MetaCyc, so a group may be only a fragment of its pathway.

1. acetylornithine deacetylase, EC 3.5.1.14, 3.5.1.16
   N(2)-acetyl-L-ornithine + H2O => acetate + L-ornithinium(1+)  (cytosol)
   Genes: GPCPAJDF_04175

2. ornithine carbamoyltransferase
   carbamoyl phosphate(2-) + L-ornithinium(1+) <=> L-citrulline + hydron + phosphate  (cytosol)
   Genes: GPCPAJDF_03873 or GPCPAJDF_03442

3. argininosuccinate synthase, EC 6.3.4.5
   L-aspartate(1-) + ATP(4-) + L-citrulline => adenosine 5'-monophosphate(2-) + (N(omega)-L-arginino)succinate(1-) + hydron + diphosphate(3-)  (cytosol)
   Genes: GPCPAJDF_00583

4. argininosuccinate lyase, EC 4.3.2.1
   (N(omega)-L-arginino)succinate(1-) <=> L-argininium(1+) + fumarate(2-)  (cytosol)
   Genes: GPCPAJDF_04172

5. arginine decarboxylase, EC 4.1.1.19
   L-argininium(1+) + hydron => agmatinium(2+) + CO2  (cytosol)
   Genes: GPCPAJDF_04008

6. agmatinase, EC 3.5.3.11
   agmatinium(2+) + H2O => 1,4-butanediammonium + carbamimidic acid  (cytosol)
   Genes: GPCPAJDF_00809

7. Putrescine Transaminase, EC 2.6.1.29, 2.6.1.82
   2-oxoglutarate(2-) + 1,4-butanediammonium => 4-ammoniobutanal + L-glutamate(1-)  (cytosol)
   Genes: GPCPAJDF_00677

8. Aminobutyraldehyde dehydrogenase, EC 1.2.1.-, 1.2.1.19, 1.2.1.3
   4-ammoniobutanal + H2O + NAD(1-) => gamma-aminobutyric acid + 2 hydron + NADH(2-)  (cytosol)
   Genes: GPCPAJDF_02300

9. 4-aminobutyrate transaminase, EC 2.6.1.19
   gamma-aminobutyric acid + 2-oxoglutarate(2-) => L-glutamate(1-) + 4-oxobutanoate  (cytosol)
   Genes: GPCPAJDF_01085 or GPCPAJDF_02443

10. acetylornithine transaminase, EC 2.6.1.11
   N(2)-acetyl-L-ornithine + 2-oxoglutarate(2-) <=> 2-acetamido-5-oxopentanoate + L-glutamate(1-)  (cytosol)
   Genes: GPCPAJDF_01993 or GPCPAJDF_00391 or GPCPAJDF_01085 or GPCPAJDF_02443

11. N-acetyl-g-glutamyl-phosphate reductase, EC 1.2.1.38
   2-acetamido-5-oxopentanoate + NADP(3-) + phosphate <=> N-acetyl-L-gamma-glutamyl phosphate(3-) + hydron + NADPH(4-)  (cytosol)
   Genes: GPCPAJDF_04174

12. glutamate-5-semialdehyde dehydrogenase, EC 1.2.1.41
   L-gamma-glutamyl phosphate(2-) + hydron + NADPH(4-) => L-glutamic 5-semialdehyde zwitterion + NADP(3-) + phosphate  (cytosol)
   Genes: GPCPAJDF_03408

13. L-glutamate 5-semialdehyde dehydratase (spontaneous)
   L-glutamic 5-semialdehyde zwitterion => (S)-1-pyrroline-5-carboxylate + H2O + hydron  (cytosol)
   Genes: none (spontaneous)

14. adenosylmethionine decarboxylase, EC 4.1.1.50
   (S)-S-adenosyl-L-methionine + hydron => S-adenosylmethioninaminium + CO2  (cytosol)
   Genes: GPCPAJDF_03601

15. spermidine synthase, EC 2.5.1.16
   S-adenosylmethioninaminium + 1,4-butanediammonium => 5'-S-methyl-5'-thioadenosine + hydron + spermidine(3+)  (cytosol)
   Genes: GPCPAJDF_03600

16. methylthioadenosine nucleosidase, EC 3.2.2.16, 3.2.2.9
   5'-S-methyl-5'-thioadenosine + H2O => S-methyl-5-thio-D-ribofuranose + adenine  (cytosol)
   Genes: GPCPAJDF_03561

17. pyrroline-5-carboxylate reductase, EC 1.5.1.2
   (S)-1-pyrroline-5-carboxylate + 2 hydron + NADPH(4-) => NADP(3-) + L-proline  (cytosol)
   Genes: GPCPAJDF_03360

18. succinate-semialdehyde dehydrogenase (NADP), EC 1.2.1.16, 1.2.1.79
   H2O + NADP(3-) + 4-oxobutanoate => 2 hydron + NADPH(4-) + succinate(2-)  (cytosol)
   Genes: GPCPAJDF_02220 or GPCPAJDF_01086

19. Succinylarginine dihydrolase, EC 3.5.3.23
   2 H2O + 2 hydron + N(2)-(3-carboxylatopropionyl)-L-arginine(1-) => CO2 + 2 ammonium + N(2)-succinyl-L-ornithinate(1-)  (cytosol)
   Genes: GPCPAJDF_01996

20. Succinylornithine transaminase, EC 2.6.1.81
   2-oxoglutarate(2-) + N(2)-succinyl-L-ornithinate(1-) => L-glutamate(1-) + N-succinyl-L-glutamic 5-semialdehyde(2-)  (cytosol)
   Genes: GPCPAJDF_01993

21. glutamate 5-kinase, EC 2.7.2.11
   ATP(4-) + L-glutamate(1-) => ADP(3-) + L-gamma-glutamyl phosphate(2-)  (cytosol)
   Genes: GPCPAJDF_03407

22. N-acetylglutamate synthase, EC 2.3.1.1
   acetyl-CoA(4-) + L-glutamate(1-) => N-acetyl-L-glutamate(2-) + coenzyme A(4-) + hydron  (cytosol)
   Genes: GPCPAJDF_00927

23. acetylglutamate kinase, EC 2.7.2.8
   N-acetyl-L-glutamate(2-) + ATP(4-) => N-acetyl-L-gamma-glutamyl phosphate(3-) + ADP(3-)  (cytosol)
   Genes: GPCPAJDF_04173

24. Ornithine Decarboxylase, EC 4.1.1.17
   hydron + L-ornithinium(1+) => CO2 + 1,4-butanediammonium  (cytosol)
   Genes: GPCPAJDF_00783 or GPCPAJDF_03056

25. Succinylglutamic semialdehyde dehydrogenase, EC 1.2.1.71
   H2O + NAD(1-) + N-succinyl-L-glutamic 5-semialdehyde(2-) => 2 hydron + NADH(2-) + N-(3-carboxylatopropanoyl)-L-glutamate(3-)  (cytosol)
   Genes: GPCPAJDF_01995

26. Succinylglutamate desuccinylase, EC 3.5.1.96
   H2O + N-(3-carboxylatopropanoyl)-L-glutamate(3-) => L-glutamate(1-) + succinate(2-)  (cytosol)
   Genes: GPCPAJDF_01997

27. Proline dehydrogenase (q8)
   L-proline + ubiquinone-8 => (S)-1-pyrroline-5-carboxylate + hydron + ubiquinol-8  (cytosol)
   Genes: GPCPAJDF_02732

28. 1-pyrroline-5-carboxylate dehydrogenase, EC 1.2.1.88, 1.5.1.12
   (S)-1-pyrroline-5-carboxylate + 2 H2O + NAD(1-) => L-glutamate(1-) + hydron + NADH(2-)  (cytosol)
   Genes: GPCPAJDF_02732

29. Glutathionylspermidine synthetase, EC 6.3.1.8, 6.3.1.9
   ATP(4-) + glutathionate(1-) + spermidine(3+) => ADP(3-) + glutathionylspermidinium(2+) + hydron + phosphate  (cytosol)
   Genes: GPCPAJDF_00760

30. Glutathionylspermidine amidase, EC 3.5.1.-, 3.5.1.78
   glutathionylspermidinium(2+) + H2O => glutathionate(1-) + spermidine(3+)  (cytosol)
   Genes: GPCPAJDF_00760

31. Spermidine acetyltransferase, EC 2.3.1.57
   acetyl-CoA(4-) + spermidine(3+) => N(1)-acetylspermidinium(2+) + coenzyme A(4-) + hydron  (cytosol)
   Genes: GPCPAJDF_02161

32. Spermidine acetyltransferase (N8), EC 2.3.1.57, 2.6.1.29
   acetyl-CoA(4-) + spermidine(3+) => coenzyme A(4-) + hydron + N(8)-acetylspermidinium(2+)  (cytosol)
   Genes: GPCPAJDF_02161

33. aminopropylcadaverine synthase, EC 2.5.1, 2.5.1.16
   cadaverine(2+) + S-adenosylmethioninaminium => 5'-S-methyl-5'-thioadenosine + hydron + aminopropylcadaverine(3+)  (cytosol)
   Genes: GPCPAJDF_03600

34. succinate-semialdehyde dehydrogenase (NAD), EC 1.2.1.16, 1.2.1.24
   H2O + NAD(1-) + 4-oxobutanoate => 2 hydron + NADH(2-) + succinate(2-)  (cytosol)
   Genes: GPCPAJDF_02220

35. Arginine succinyltransferase, EC 2.3.1.109
   L-argininium(1+) + succinyl-CoA(5-) => coenzyme A(4-) + hydron + N(2)-(3-carboxylatopropionyl)-L-arginine(1-)  (cytosol)
   Genes: GPCPAJDF_01994

36. carbamoyl-phosphate synthase (glutamine-hydrolysing), EC 6.3.5.5
   2 ATP(4-) + L-glutamine + H2O + hydrogencarbonate => 2 ADP(3-) + carbamoyl phosphate(2-) + L-glutamate(1-) + 2 hydron + phosphate  (cytosol)
   Genes: GPCPAJDF_03686 and GPCPAJDF_03685

37. arginine decarboxylase, EC 4.1.1.19
   L-argininium(1+) + hydron => agmatinium(2+) + CO2  (periplasm)
   Genes: GPCPAJDF_00808

38. aminopeptidase (pro-gly)
   H2O + L-prolinylglycine zwitterion => glycine + L-proline  (cytosol)
   Genes: GPCPAJDF_01216 or GPCPAJDF_02815 or GPCPAJDF_03867 or GPCPAJDF_03481